miBC2022_Adlercreutzia_murintestinalis_DSM112345-draft (thh32/MiMiC2): suberin monomers biosynthesis
Organism: an organism or community that the file does not name
47 reactions and 1 gene.

- ATP + CoA + Butyrate => H+ + AMP + PPi + Butyryl-CoA in the cytosol. Butanoate:CoA ligase (AMP-forming) (EC 6.2.1.3), encoded by NODE_11_length_80567_cov_14.797304_58611_60128.
- ATP + CoA + fa1 => AMP + PPi + fa1coa in the cytosol. FACOAL140(ISO) (EC 6.2.1.3), encoded by NODE_11_length_80567_cov_14.797304_58611_60128.
- ATP + CoA + fa4 => AMP + PPi + fa4coa in the cytosol. FACOAL150(anteiso) (EC 6.2.1.3), encoded by NODE_11_length_80567_cov_14.797304_58611_60128.
- ATP + CoA + fa3 => AMP + PPi + fa3coa in the cytosol. FACOAL150(ISO) (EC 6.2.1.3), encoded by NODE_11_length_80567_cov_14.797304_58611_60128.
- ATP + CoA + fa6 => AMP + PPi + fa6coa in the cytosol. FACOAL160(ISO) (EC 6.2.1.3), encoded by NODE_11_length_80567_cov_14.797304_58611_60128.
- ATP + CoA + fa12 => AMP + PPi + fa12coa in the cytosol. FACOAL170(anteiso) (EC 6.2.1.3), encoded by NODE_11_length_80567_cov_14.797304_58611_60128.
- ATP + CoA + fa11 => AMP + PPi + fa11coa in the cytosol. FACOAL170(ISO) (EC 6.2.1.3), encoded by NODE_11_length_80567_cov_14.797304_58611_60128.
- ATP [cytosol] + CoA [cytosol] + H+ [extracellular space] + Decanoate [extracellular space] => 2 H+ [cytosol] + AMP [cytosol] + PPi [cytosol] + Decanoyl-CoA [cytosol]. fatty-acid-CoA ligase (decanoate transport via vectoral Co-A coupling) (EC 6.2.1.3), encoded by NODE_11_length_80567_cov_14.797304_58611_60128.
- H2O + Decanoyl-CoA => H+ + CoA + Decanoate in the cytosol. decanoyl-CoA hydrolase (EC 3.1.2.2), no gene assigned.
- ATP + CoA + Decanoate => H+ + AMP + PPi + Decanoyl-CoA in the cytosol. fatty-acid--CoA ligase (decanoate), peroxisomal (EC 6.2.1.3), encoded by NODE_11_length_80567_cov_14.797304_58611_60128.
- ATP [cytosol] + CoA [cytosol] + H+ [extracellular space] + ddca [extracellular space] => 2 H+ [cytosol] + AMP [cytosol] + PPi [cytosol] + Lauroyl-CoA [cytosol]. fatty-acid-CoA ligase (dodecanoate transport via vectoral Co-A coupling) (EC 6.2.1.3), encoded by NODE_11_length_80567_cov_14.797304_58611_60128.
- H2O + Lauroyl-CoA => H+ + CoA + ddca in the cytosol. lauroyl-CoA hydrolase (EC 3.1.2.2), no gene assigned.
- ATP + CoA + ddca => H+ + AMP + PPi + Lauroyl-CoA in the cytosol. acyl-coenzyme A ligase (EC 6.2.1.3), encoded by NODE_11_length_80567_cov_14.797304_58611_60128.
- ATP [cytosol] + CoA [cytosol] + H+ [extracellular space] + Myristic acid [extracellular space] => 2 H+ [cytosol] + AMP [cytosol] + PPi [cytosol] + Myristoyl-CoA [cytosol]. fatty-acid-CoA ligase (tetradecanoate transport via vectoral Co-A coupling) (EC 6.2.1.3), encoded by NODE_11_length_80567_cov_14.797304_58611_60128.
- H2O + Myristoyl-CoA => H+ + CoA + Myristic acid in the cytosol. myristoyl-CoA hydrolase (EC 3.1.2.2), no gene assigned.
- ATP + CoA + Myristic acid => H+ + AMP + PPi + Myristoyl-CoA in the cytosol. acyl-coenzyme A ligase (EC 6.2.1.3), encoded by NODE_11_length_80567_cov_14.797304_58611_60128.
- ATP [cytosol] + CoA [cytosol] + H+ [extracellular space] + tetradecenoate [extracellular space] => H+ [cytosol] + AMP [cytosol] + PPi [cytosol] + Tetradecenoyl-CoA [cytosol]. fatty-acid-CoA ligase (tetradecenoate transport via vectoral Co-A coupling) (EC 6.2.1.3), encoded by NODE_11_length_80567_cov_14.797304_58611_60128.
- ATP [cytosol] + CoA [cytosol] + H+ [extracellular space] + Palmitate [extracellular space] => 2 H+ [cytosol] + AMP [cytosol] + PPi [cytosol] + Palmitoyl-CoA [cytosol]. fatty-acid-CoA ligase (hexadecanoate transport via vectoral Co-A coupling) (EC 6.2.1.3), encoded by NODE_11_length_80567_cov_14.797304_58611_60128.
- H2O + Palmitoyl-CoA => H+ + CoA + Palmitate in the cytosol. Palmitoyl-CoA hydrolase (EC 3.1.2.2), no gene assigned.
- ATP + CoA + Palmitate => H+ + AMP + PPi + Palmitoyl-CoA in the cytosol. Palmitate:CoA ligase (AMP-forming) (EC 6.2.1.3), encoded by NODE_11_length_80567_cov_14.797304_58611_60128.
- ATP [cytosol] + CoA [cytosol] + H+ [extracellular space] + hexadecenoate [extracellular space] => H+ [cytosol] + AMP [cytosol] + PPi [cytosol] + Hexadecenoyl-CoA [cytosol]. fatty-acid-CoA ligase (hexadecenoate transport via vectoral Co-A coupling) (EC 6.2.1.3), encoded by NODE_11_length_80567_cov_14.797304_58611_60128.
- ATP [cytosol] + CoA [cytosol] + H+ [extracellular space] + ocdca [extracellular space] => 2 H+ [cytosol] + AMP [cytosol] + PPi [cytosol] + strcoa [cytosol]. fatty-acid-CoA ligase (octadecanoate transport via vectoral Co-A coupling) (EC 6.2.1.3), encoded by NODE_11_length_80567_cov_14.797304_58611_60128.
- H2O + strcoa => H+ + CoA + ocdca in the cytosol. Stearoyl-CoA hydrolase (EC 3.1.2.2), no gene assigned.
- ATP + CoA + ocdca => H+ + AMP + PPi + strcoa in the cytosol. acyl-coenzyme A ligase (EC 6.2.1.3), encoded by NODE_11_length_80567_cov_14.797304_58611_60128.
- ATP [cytosol] + CoA [cytosol] + H+ [extracellular space] + octadecenoate [extracellular space] => H+ [cytosol] + AMP [cytosol] + PPi [cytosol] + Octadecenoyl-CoA [cytosol]. fatty-acid-CoA ligase (octadecenoate transport via vectoral Co-A coupling) (EC 6.2.1.3), encoded by NODE_11_length_80567_cov_14.797304_58611_60128.
- ATP [cytosol] + CoA [cytosol] + H+ [extracellular space] + Hexanoate [extracellular space] => 2 H+ [cytosol] + AMP [cytosol] + PPi [cytosol] + Hexanoyl-CoA [cytosol]. fatty-acid-CoA ligase (hexanoate transport via vectoral Co-A coupling) (EC 6.2.1.3), encoded by NODE_11_length_80567_cov_14.797304_58611_60128.
- ATP [cytosol] + CoA [cytosol] + H+ [extracellular space] + octanoate [extracellular space] => 2 H+ [cytosol] + AMP [cytosol] + PPi [cytosol] + Octanoyl-CoA [cytosol]. fatty-acid-CoA ligase (octanoate transport via vectoral Co-A coupling) (EC 6.2.1.3), encoded by NODE_11_length_80567_cov_14.797304_58611_60128.
- ATP + CoA + octanoate => H+ + AMP + PPi + Octanoyl-CoA in the cytosol. octanoyl-CoA ligase (EC 6.2.1.3), encoded by NODE_11_length_80567_cov_14.797304_58611_60128.
- ATP + CoA + octadecynoate => AMP + PPi + Octadecynoyl-CoA in the cytosol. fatty-acid--CoA ligase (octadecynoate) (EC 6.2.1.3), encoded by NODE_11_length_80567_cov_14.797304_58611_60128.
- ATP + CoA + Fatty acid (Iso-C16:1) <=> H+ + AMP + PPi + Iso-C16:1 CoA in the cytosol. fatty-acid--CoA ligase (Iso-C16:1) (EC 6.2.1.3), encoded by NODE_11_length_80567_cov_14.797304_58611_60128.
- ATP + CoA + Fatty acid (Anteiso-C17:1) <=> H+ + AMP + PPi + Anteiso-C17:1 CoA in the cytosol. fatty-acid--CoA ligase (anteiso-C17:1) (EC 6.2.1.3), encoded by NODE_11_length_80567_cov_14.797304_58611_60128.
- ATP + CoA + Fatty acid (Iso-C17:1) <=> H+ + AMP + PPi + Iso-C17:1 CoA in the cytosol. fatty-acid--CoA ligase (Iso-C17:1) (EC 6.2.1.3), encoded by NODE_11_length_80567_cov_14.797304_58611_60128.
- ATP + CoA + fa1 => AMP + PPi + Iso-C14:0 CoA in the cytosol. fatty-acid--CoA ligase (Iso-C14:0) (EC 6.2.1.3), encoded by NODE_11_length_80567_cov_14.797304_58611_60128.
- ATP + CoA + fa4 => AMP + PPi + Anteiso-C15:0 CoA in the cytosol. fatty-acid--CoA ligase (anteiso-C15:0) (EC 6.2.1.3), encoded by NODE_11_length_80567_cov_14.797304_58611_60128.
- ATP + CoA + fa3 => AMP + PPi + Iso-C15:0 CoA in the cytosol. fatty-acid--CoA ligase (Iso-C15:0) (EC 6.2.1.3), encoded by NODE_11_length_80567_cov_14.797304_58611_60128.
- ATP + CoA + fa6 => AMP + PPi + Iso-C16:0 CoA in the cytosol. fatty-acid--CoA ligase (Iso-C16:0) (EC 6.2.1.3), encoded by NODE_11_length_80567_cov_14.797304_58611_60128.
- ATP + CoA + fa11 => AMP + PPi + Iso-C17:0 CoA in the cytosol. fatty-acid--CoA ligase (Iso-C17:0) (EC 6.2.1.3), encoded by NODE_11_length_80567_cov_14.797304_58611_60128.
- H2O + Icosanoyl-CoA => 2 H+ + CoA + Arachidic acid in the cytosol. Icosanoyl-CoA hydrolase (EC 3.1.2.2), no gene assigned.
- H2O + Oleoyl-CoA => H+ + CoA + Oleate in the cytosol. Oleoyl-CoA hydrolase (EC 3.1.2.2), no gene assigned.
- ATP + CoA + Oleate => H+ + AMP + PPi + cis-octadec-9-enoyl-coa in the cytosol. acyl coa transferase (c18:1(c9)) (EC 6.2.1.3), encoded by NODE_11_length_80567_cov_14.797304_58611_60128.
- H2O + Linoleoyl-CoA => 2 H+ + CoA + Linoleate in the cytosol. Linoleoyl-CoA hydrolase (EC 3.1.2.2), no gene assigned.
- H2O + alpha-Linolenoyl-CoA => 2 H+ + CoA + Linolenate in the cytosol. rxn11713 (EC 3.1.2.2), no gene assigned.
- H2O + (5Z,8Z,11Z,14Z,17Z)-Icosapentaenoyl-CoA => 2 H+ + CoA + Eicosapentaenoic acid in the cytosol. rxn11714 (EC 3.1.2.2), no gene assigned.
- H2O + (4Z,7Z,10Z,13Z,16Z,19Z)-Docosahexaenoyl-CoA => 2 H+ + CoA + Docosahexaenoic acid in the cytosol. rxn11715 (EC 3.1.2.2), no gene assigned.
- H2O + gamma-Linolenoyl-CoA => 2 H+ + CoA + Gamolenic acid in the cytosol. rxn11716 (EC 3.1.2.2), no gene assigned.
- H2O + 8,11,14-Icosatrienoyl-CoA => 2 H+ + CoA + 8,11,14-Icosatrienoate in the cytosol. rxn11717 (EC 3.1.2.2), no gene assigned.
- H2O + Arachidonyl-CoA => 2 H+ + CoA + Arachidonate in the cytosol. rxn11718 (EC 3.1.2.2), no gene assigned.